Path2Models BMID000000140525: Ethylbenzene degradation
Organism: Klebsiella pneumoniae subsp. pneumoniae (strain ATCC 700721 / MGH 78578)
2 reactions and 4 genes.
The model assigns no subsystems; reactions are grouped by the KEGG pathway of their KEGG reaction, so a group may be only a fragment of its pathway. Arrows are two-way because the pipeline did not curate directions.

1. R05506, EC 2.3.1.-, 2.3.1.16
   CoA + 3-oxo-3-phenylpropionyl-CoA <-> acetyl-CoA(4-) + benzoyl-CoA  (intracellular)
   Genes: KPN_02724 or KPN_04339
   KEGG R05506

2. R05440, EC 1.14.12.-
   H(+) + NADH(2-) + ethylbenzene + dioxygen <-> cis-1,2-dihydro-3-ethylcatechol + NAD(+)  (intracellular)
   Genes: KPN_03366 or KPN_03371
   KEGG R05440